Organism: Bacteroides oleiciplenus YIT 12058
Category: Metabolite Pathway / Metabolic
Propagated by homology from SMP0002038

Description
Cytidine and uridine are transported through their corresponding nucleoside hydrogen symporters. Once cytidine is incorporated into the cytosol, it is deaminated through a reaction with water and a hydrogen ion through a cytidine deaminase resulting in the release of ammonium and uridine. Uridine is then lyased by a phosphate through a uridine phosphorylase resulting in the release of a uracil and an alpha-D-ribose-1-phosphate. This compound is then transformed into an isomer D-ribose 5-phosphate through an alpha-D-ribose 1,5-phosphomutase. This compound is then incorporated into the pentose phosphate pathway.

Pathway: Pyrimidine Ribonucleosides Degradation (SMP0500281)